Phenylalanine metabolism in Yarrowia lipolytica
Subsystem of v4.1.2 (Halion1/dFBA-Y.lipo), a genome-scale metabolic model of Yarrowia lipolytica. It holds 19 reactions and 12 genes.

1. aldehyde dehydrogenase (3-aminopropanal, NAD) (y000172), EC 1.2.1.3
   H2O + NAD + 3-aminopropanal => beta-alanine + 2 H+ + NADH  (cytoplasm)
   Genes: YALI0C03025g or YALI0D07942g or YALI0E00264g or YALI0F04444g
   Evidence: PMID 12586697
   Note: Reaction included due to bidirectional BLAST with S. cerevisiae gene, added by getModelFromHomology

2. acetaldehyde dehydrogenase (y002116), EC 1.2.1.3
   acetaldehyde + H2O + NAD => acetate + H+ + NADH  (cytoplasm)
   Genes: YALI0C03025g or YALI0D07942g or YALI0E00264g or YALI0F04444g
   Note: Reaction included due to bidirectional BLAST with S. cerevisiae gene, added by getModelFromHomology

3. 2-aminoadipate transaminase (y000018), EC 2.6.1.39, 2.6.1.57, 2.6.1.7
   2-oxoadipic acid + L-glutamate <=> 2-oxoglutarate + L-2-aminoadipate  (cytoplasm)
   Genes: YALI0E08360g or YALI0E20977g or YALI0E28787g
   Evidence: PMID 10714900, 19342587
   Note: Reaction included due to orthology and bidirectional BLAST with S. cerevisiae gene, added by getModelFromHomology

4. aspartate transaminase (y000216), EC 2.6.1.1
   2-oxoglutarate + L-aspartate <=> L-glutamate + oxaloacetate  (cytoplasm)
   Genes: YALI0B02178g or YALI0F29337g
   Evidence: PMID 1859361
   Note: Reaction included due to bidirectional BLAST with S. cerevisiae gene, added by getModelFromHomology

5. histidinol-phosphate transaminase (y000538), EC 2.6.1.9
   3-(imidazol-4-yl)-2-oxopropyl dihydrogen phosphate + L-glutamate => 2-oxoglutarate + L-histidinol phosphate  (cytoplasm)
   Genes: YALI0E01254g
   Note: Reaction included due to orthology and bidirectional BLAST with S. cerevisiae gene, added by getModelFromHomology

6. L-erythro-4-hydroxyglutamate:2-oxoglutarate aminotransferase (y000681), EC 2.6.1.1
   2-oxoglutarate + erythro-4-hydroxy-L-glutamic acid => L-glutamate + 4-hydroxy-2-oxoglutarate  (cytoplasm)
   Genes: YALI0B02178g or YALI0F29337g
   Note: Reaction included due to bidirectional BLAST with S. cerevisiae gene, added by getModelFromHomology

7. phenylalanine transaminase (y000851), EC 2.6.1.39, 2.6.1.57
   2-oxoglutarate + L-phenylalanine <=> keto-phenylpyruvate + L-glutamate  (cytoplasm)
   Genes: YALI0E20977g
   Evidence: PMID 9491082, 9491083
   Note: Reaction included due to orthology and bidirectional BLAST with S. cerevisiae gene, added by getModelFromHomology

8. phenylpyruvate decarboxylase (y000854), EC 4.1.1.43
   H+ + keto-phenylpyruvate => CO2 + phenylacetaldehyde  (cytoplasm)
   Genes: YALI0D06930g
   Evidence: PMID 12902239
   Note: Reaction included due to orthology with S. cerevisiae gene, added by getModelFromHomology

9. aldehyde dehydrogenase (phenylacetaldehyde, NAD) (y000185), EC 1.2.1.3
   H2O + NAD + phenylacetaldehyde => 2 H+ + NADH + phenylacetic acid  (cytoplasm)
   Genes: YALI0C03025g or YALI0D07942g or YALI0E00264g or YALI0F04444g
   Evidence: PMID 8801420
   Note: Reaction included due to bidirectional BLAST with S. cerevisiae gene, added by getModelFromHomology

10. phenylalanine transaminase (y002117), EC 2.6.1.57, 2.6.1.7
   L-phenylalanine + pyruvate <=> keto-phenylpyruvate + L-alanine  (cytoplasm)
   Genes: YALI0C05258g
   Evidence: PMID 9491082, 9491083
   Note: Reaction included due to orthology with S. cerevisiae gene, added by getModelFromHomology

11. tryptophan transaminase (y002118), EC 2.6.1.57, 2.6.1.7
   keto-phenylpyruvate + L-tryptophan => indole-3-pyruvate + L-phenylalanine  (cytoplasm)
   Genes: YALI0C05258g
   Evidence: PMID 9491082, 9491083
   Note: Reaction included due to orthology with S. cerevisiae gene, added by getModelFromHomology

12. tyrosine transaminase (y002119), EC 2.6.1.57, 2.6.1.7
   3-(4-hydroxyphenyl)pyruvate + L-alanine <=> L-tyrosine + pyruvate  (cytoplasm)
   Genes: YALI0C05258g
   Evidence: PMID 9491082, 9491083
   Note: Reaction included due to orthology with S. cerevisiae gene, added by getModelFromHomology

13. tyrosine transaminase (y001063), EC 2.6.1.39, 2.6.1.57
   3-(4-hydroxyphenyl)pyruvate + L-glutamate <=> 2-oxoglutarate + L-tyrosine  (cytoplasm)
   Genes: YALI0E20977g
   Evidence: PMID 9491082, 9491083
   Note: Reaction included due to orthology and bidirectional BLAST with S. cerevisiae gene, added by getModelFromHomology

14. tryptophan transaminase (y001056), EC 2.6.1.39, 2.6.1.57
   2-oxoglutarate + L-tryptophan => indole-3-pyruvate + L-glutamate  (cytoplasm)
   Genes: YALI0E20977g
   Evidence: PMID 9491082, 9491083
   Note: Reaction included due to orthology and bidirectional BLAST with S. cerevisiae gene, added by getModelFromHomology

15. aspartate transaminase (y000217), EC 2.6.1.1
   L-glutamate + oxaloacetate => 2-oxoglutarate + L-aspartate  (mitochondrion)
   Genes: YALI0B02178g or YALI0F29337g
   Evidence: PMID 1482685
   Note: Reaction included due to orthology with S. cerevisiae gene

16. L-erythro-4-hydroxyglutamate:2-oxoglutarate aminotransferase (y000682), EC 2.6.1.1
   2-oxoglutarate + erythro-4-hydroxy-L-glutamic acid => L-glutamate + 4-hydroxy-2-oxoglutarate  (mitochondrion)
   Genes: YALI0B02178g or YALI0F29337g
   Note: Reaction included due to orthology with S. cerevisiae gene

17. aspartate transaminase (y000218), EC 2.6.1.1
   2-oxoglutarate + L-aspartate <=> L-glutamate + oxaloacetate  (peroxisome)
   Genes: YALI0B02178g or YALI0F29337g
   Evidence: PMID 9288922
   Note: Reaction included due to bidirectional BLAST with S. cerevisiae gene, added by getModelFromHomology

18. tyrosine transaminase (y001065), EC 2.6.1.1
   3-(4-hydroxyphenyl)pyruvate + L-glutamate => 2-oxoglutarate + L-tyrosine  (peroxisome)
   Genes: YALI0B02178g or YALI0F29337g
   Note: Reaction included due to bidirectional BLAST with S. cerevisiae gene, added by getModelFromHomology

19. L-erythro-4-hydroxyglutamate:2-oxoglutarate aminotransferase (y000683), EC 2.6.1.1
   2-oxoglutarate + erythro-4-hydroxy-L-glutamic acid => 4-hydroxy-2-oxoglutarate + L-glutamate  (peroxisome)
   Genes: YALI0B02178g or YALI0F29337g
   Note: Reaction included due to bidirectional BLAST with S. cerevisiae gene, added by getModelFromHomology

Genes: YALI0E08360g, YALI0E20977g, YALI0E28787g, YALI0C03025g, YALI0D07942g, YALI0E00264g, YALI0F04444g, YALI0B02178g, YALI0F29337g, YALI0E01254g, YALI0D06930g, YALI0C05258g